Citric Acid Cycle in an organism or community that the file does not name
Subsystem of SRR9275250.asm1 (Gibbons-Lab/2021_microbiome_course_data), a genome-scale metabolic model of an organism or community that the file does not name. It holds 13 reactions and 16 genes.
The model file names no subsystems; reactions are grouped by the subsystem or pathway that their identifiers have in BiGG, VMH, KEGG or MetaCyc, so a group may be only a fragment of its pathway.

1. FRD, EC 1.3.5.1
   Flavin adenine dinucleotide reduced + Fumarate -> Flavin adenine dinucleotide oxidized + Succinate  (cytosol)
   Genes: k141_8_9 or (k141_8_4 and k141_8_9)

2. Succinyl-CoA synthetase (ADP-forming), EC 6.2.1.5
   ATP + Coenzyme A + Succinate <-> ADP + Phosphate + Succinyl-CoA  (cytosol)
   Genes: k141_7_32 and k141_7_33

3. Fumarate reductase
   Fumarate + Menaquinol 8 -> Menaquinone 8 + Succinate  (cytosol)
   Genes: k141_8_9 or (k141_30_87 and k141_8_9) or (k141_8_4 and k141_8_9)

4. Fumarate reductase, EC 1.3.99.1
   2-Demethylmenaquinol 8 + Fumarate -> 2-Demethylmenaquinone 8 + Succinate  (cytosol)
   Genes: k141_8_9 or (k141_30_87 and k141_8_9) or (k141_8_4 and k141_8_9)

5. Fumarase, EC 4.2.1.2
   Fumarate + H2O <-> L-Malate  (cytosol)
   Genes: k141_5_29

6. Malate dehydrogenase, EC 1.1.1.299, 1.1.1.37
   L-Malate + Nicotinamide adenine dinucleotide <-> H+ + Nicotinamide adenine dinucleotide - reduced + Oxaloacetate  (cytosol)
   Genes: k141_20_13 or k141_30_28

7. Citrate synthase, EC 2.3.3.1, 2.3.3.16, 2.3.3.3
   Acetyl-CoA + H2O + Oxaloacetate -> Citrate + Coenzyme A + H+  (cytosol)
   Genes: k141_28_29

8. Aconitate hydratase, EC 4.2.1.3
   Citrate <-> Isocitrate  (cytosol)
   Genes: k141_30_107 or k141_31_22 or (k141_31_22 and k141_31_23)

9. Aconitase (half-reaction B, Isocitrate hydro-lyase), EC 4.2.1.3
   Cis-Aconitate + H2O <-> Isocitrate  (cytosol)
   Genes: k141_30_107 or k141_31_22

10. Isocitrate dehydrogenase (NADP), EC 1.1.1.42
   Isocitrate + Nicotinamide adenine dinucleotide phosphate <-> 2-Oxoglutarate + CO2 + Nicotinamide adenine dinucleotide phosphate - reduced  (cytosol)
   Genes: k141_32_10 or k141_3_19

11. 2-Oxogluterate dehydrogenase, EC 1.2.1.52, 1.2.4.2, 1.8.1.4, 2.3.1.61
   2-Oxoglutarate + Coenzyme A + Nicotinamide adenine dinucleotide -> CO2 + Nicotinamide adenine dinucleotide - reduced + Succinyl-CoA  (cytosol)
   Genes: k141_28_154 or k141_30_176

12. Aconitase (half-reaction A, Citrate hydro-lyase), EC 4.2.1.3
   Citrate <-> Cis-Aconitate + H2O  (cytosol)
   Genes: k141_30_107 or k141_31_22

13. Succinate dehydrogenase, EC 1.3.5.1
   Flavin adenine dinucleotide reduced + Fumarate -> Flavin adenine dinucleotide oxidized + Succinate  (cytosol)
   Genes: k141_30_87 or k141_8_9 or (k141_8_4 and k141_8_9)